One subsystem of Published model iSB619, a genome-scale metabolic model of Staphylococcus aureus subsp. aureus N315: 12 reactions and 2 genes.
The model file names no subsystems; reactions are grouped by the subsystem or pathway that their identifiers have in BiGG, VMH, KEGG or MetaCyc, so a group may be only a fragment of its pathway.

- 14 H+ + Isobutyryl-CoA + 5 Malonyl-CoA + 10 NADPH -> 5 CO2 + 6 CoA + Fatty acid (Iso-C14:0) + 4 H2O + 10 NADP+ in the cytosol. b-ketoacyl synthetase (Iso-C14:0) (EC 2.3.1.41), encoded by SA0842 and SA0843.
- 2-Methylbutanoyl-CoA + 16 H+ + 6 Malonyl-CoA + 11 NADPH -> 6 CO2 + 7 CoA + Fatty acid (Anteiso-C17:1) + 5 H2O + 11 NADP+ in the cytosol. b-ketoacyl synthetase (Anteiso-C17:1) (EC 2.3.1.41), encoded by SA0842 and SA0843.
- 17 H+ + Isovaleryl-CoA + 6 Malonyl-CoA + 12 NADPH -> 6 CO2 + 7 CoA + Fatty acid (Iso-C17:0) + 5 H2O + 12 NADP+ in the cytosol. b-ketoacyl synthetase (Iso-C17:0) (EC 2.3.1.41), encoded by SA0842 and SA0843.
- 2-Methylbutanoyl-CoA + 17 H+ + 6 Malonyl-CoA + 12 NADPH -> 6 CO2 + 7 CoA + Fatty acid (Anteiso-C17:0) + 5 H2O + 12 NADP+ in the cytosol. b-ketoacyl synthetase (Anteiso-C17:0) (EC 2.3.1.41), encoded by SA0842 and SA0843.
- Acetyl-CoA + 23 H+ + 8 Malonyl-CoA + 16 NADPH -> 8 CO2 + 9 CoA + 7 H2O + 16 NADP+ + octadecanoate (n-C18:0) in the cytosol. b-ketoacyl synthetase (octadecanoate) (EC 2.3.1.41), encoded by SA0842 and SA0843.
- Acetyl-CoA + 22 H+ + 8 Malonyl-CoA + 15 NADPH -> 8 CO2 + 9 CoA + 7 H2O + 15 NADP+ + octadecenoate (n-C18:1) in the cytosol. b-ketoacyl synthetase (n-C18:1), encoded by SA0842 and SA0843.
- 14 H+ + Isovaleryl-CoA + 5 Malonyl-CoA + 10 NADPH -> 5 CO2 + 6 CoA + Fatty acid (Iso-C15:0) + 4 H2O + 10 NADP+ in the cytosol. b-ketoacyl synthetase (Iso-C15:0) (EC 2.3.1.41), encoded by SA0842 and SA0843.
- 2-Methylbutanoyl-CoA + 14 H+ + 5 Malonyl-CoA + 10 NADPH -> 5 CO2 + 6 CoA + Fatty acid (Anteiso-C15:0) + 4 H2O + 10 NADP+ in the cytosol. b-ketoacyl synthetase (Anteiso-C15:0) (EC 2.3.1.41), encoded by SA0842 and SA0843.
- 16 H+ + Isobutyryl-CoA + 6 Malonyl-CoA + 11 NADPH -> 6 CO2 + 7 CoA + Fatty acid (Iso-C16:1) + 5 H2O + 11 NADP+ in the cytosol. b-ketoacyl synthetase (Iso-C16:1) (EC 2.3.1.41), encoded by SA0842 and SA0843.
- 17 H+ + Isobutyryl-CoA + 6 Malonyl-CoA + 12 NADPH -> 6 CO2 + 7 CoA + Fatty acid (iso-C16:0) + 5 H2O + 12 NADP+ in the cytosol. b-ketoacyl synthetase (Iso-C16:0) (EC 2.3.1.41), encoded by SA0842 and SA0843.
- Acetyl-CoA + 19 H+ + 7 Malonyl-CoA + 13 NADPH -> 7 CO2 + 8 CoA + 6 H2O + Hexadecenoate (n-C16:1) + 13 NADP+ in the cytosol. b-ketoacyl synthetase (n-C16:1), encoded by SA0842 and SA0843.
- 16 H+ + Isovaleryl-CoA + 6 Malonyl-CoA + 11 NADPH -> 6 CO2 + 7 CoA + Fatty acid (Iso-C17:1) + 5 H2O + 11 NADP+ in the cytosol. b-ketoacyl synthetase (Iso-C17:1) (EC 2.3.1.41), encoded by SA0842 and SA0843.

Genes: SA0842, SA0843

Subsystem: Fatty acid synthesis